# Cardiolipin Biosynthesis CL(i-12:0/i-21:0/a-21:0/i-15:0) (SMP0054052, PW054960)

Organism: Homo sapiens
Category: Disease

## Description
Cardiolipin (CL) is an important component of the inner mitochondrial membrane where it constitutes about 20% of the total lipid composition. It is essential for the optimal function of numerous enzymes that are involved in mitochondrial energy metabolism. (Wikipedia) Cardiolipin biosynthesis occurs mainly in the mitochondria, but there also exists an alternative synthesis route for CDP-diacylglycerol that takes place in the endoplasmic reticulum. This second route may supplement this pathway. All membrane-localized enzymes are coloured dark green in the image. First, dihydroxyacetone phosphate (or glycerone phosphate) from glycolysis is used by the cytosolic enzyme glycerol-3-phosphate dehydrogenase [NAD(+)] to synthesize sn-glycerol 3-phosphate. Second, the mitochondrial outer membrane enzyme glycerol-3-phosphate acyltransferase esterifies an acyl-group to the sn-1 position of sn-glycerol 3-phosphate to form 1-acyl-sn-glycerol 3-phosphate (lysophosphatidic acid or LPA). Third, the enzyme 1-acyl-sn-glycerol-3-phosphate acyltransferase converts LPA into phosphatidic acid (PA or 1,2-diacyl-sn-glycerol 3-phosphate) by esterifying an acyl-group to the sn-2 position of the glycerol backbone. PA is then transferred to the inner mitochondrial membrane to continue cardiolipin synthesis. Fourth, magnesium-dependent phosphatidate cytidylyltransferase catalyzes the conversion of PA into CDP-diacylglycerol. Fifth, CDP-diacylglycerol--glycerol-3-phosphate 3-phosphatidyltransferase synthesizes phosphatidylglycerophosphate (PGP). Sixth, phosphatidylglycerophosphatase and protein-tyrosine phosphatase dephosphorylates PGP to form phosphatidylglycerol (PG). Last, cardiolipin synthase catalyzes the synthesis of cardiolipin by transferring a phosphatidyl group from a second CDP-diacylglycerol to PG. It requires a divalent metal cation cofactor. Newly synthesized cardiolipins undergo remodeling, a process carried out by the enzyme tafazzin. A mutated tafazzin gene disrupts this post-synthetic remodeling and causes Barth syndrome (BTHS), an X-linked human disease (PMID: 16973164). BTHS patients seem to lack acyl specificity and consequently, many potential cardiolipin species can exist (PMID: 16226238).

## Steps
1. NADH + Dihydroxyacetone phosphate + Hydrogen Ion => NAD + Glycerol 3-phosphate; catalysed by Glycerol-3-phosphate dehydrogenase [NAD(+)], cytoplasmic (GPD1)
2. Isododecanoyl-CoA + Glycerol 3-phosphate => Coenzyme A + LPA(i-12:0/0:0); catalysed by Glycerol-3-phosphate acyltransferase 1, mitochondrial (GPAM)
3. LPA(i-12:0/0:0) + Isoheneicosanoyl-CoA => Coenzyme A + PA(i-12:0/i-21:0); catalysed by 1-acyl-sn-glycerol-3-phosphate acyltransferase epsilon (AGPAT5)
4. Cytidine triphosphate + PA(i-12:0/i-21:0) => CDP-DG(i-12:0/i-21:0) + Pyrophosphate; catalysed by Phosphatidate cytidylyltransferase 2 (CDS2); EC 2.7.7.41
5. CDP-DG(i-12:0/i-21:0) + Glycerol 3-phosphate => Cytidine monophosphate + PGP(i-12:0/i-21:0); catalysed by CDP-diacylglycerol--glycerol-3-phosphate 3-phosphatidyltransferase, mitochondrial (PGS1); EC 2.7.8.5
6. Water + PGP(i-12:0/i-21:0) => Phosphate + PG(i-12:0/i-21:0); catalysed by Phosphatidylglycerophosphatase and protein-tyrosine phosphatase 1 (PTPMT1)
7. CDP-DG(a-21:0/i-15:0) + PG(i-12:0/i-21:0) => Cytidine monophosphate + CL(i-12:0/i-21:0/a-21:0/i-15:0); catalysed by Cardiolipin synthase (CRLS1)

## Linked pathways
Glycolysis via Dihydroxyacetone phosphate

## Proteins
Phosphatidate cytidylyltransferase 2 (CDS2, O95674); Cardiolipin synthase (CRLS1, Q9UJA2); CDP-diacylglycerol--glycerol-3-phosphate 3-phosphatidyltransferase, mitochondrial (PGS1, Q32NB8); Glycerol-3-phosphate acyltransferase 1, mitochondrial (GPAM, Q9HCL2); Glycerol-3-phosphate dehydrogenase [NAD(+)], cytoplasmic (GPD1, P21695); Phosphatidylglycerophosphatase and protein-tyrosine phosphatase 1 (PTPMT1, Q8WUK0); 1-acyl-sn-glycerol-3-phosphate acyltransferase epsilon (AGPAT5, Q9NUQ2)

## Metabolites
CDP-DG(a-21:0/i-15:0); CDP-DG(i-12:0/i-21:0); CL(i-12:0/i-21:0/a-21:0/i-15:0); Coenzyme A; Cytidine monophosphate; Cytidine triphosphate; Dihydroxyacetone phosphate; Glycerol 3-phosphate; Hydrogen Ion; Isododecanoyl-CoA; Isoheneicosanoyl-CoA; LPA(i-12:0/0:0); NAD; NADH; PA(i-12:0/i-21:0); PG(i-12:0/i-21:0); PGP(i-12:0/i-21:0); Phosphate; Pyrophosphate; Water

## References
PMID 16678169, PMID 21173190, PMID 22409430, PMID 18238778, PMID 16460752, PMID 24549054, PMID 7772607, PMID 14702039, PMID 17974005